cis-genanyl-CoA degradation in an organism or community that the file does not name
Subsystem of L_lactis_NZ9000 (DriesClose/Validation-PaRMMoSaHN), a genome-scale metabolic model of an organism or community that the file does not name. It holds 4 reactions and 1 gene.

1. Acetate:CoA ligase (AMP-forming) (rxn00175_c0), EC 6.2.1.1
   ATP + CoA + Acetate => PPi + H+ + AMP + Acetyl-CoA  (cytosol)

2. ATP:acetate adenylyltransferase (rxn00226_c0), EC 6.2.1.1
   ATP + Acetate => PPi + Acetyl adenylate  (cytosol)

3. acetyl adenylate:CoA acetyltransferase (rxn00176_c0), EC 6.2.1.1
   CoA + Acetyl adenylate => H+ + AMP + Acetyl-CoA  (cytosol)

4. geranoyl-CoA:carbon-dioxide ligase (ADP-forming) (rxn11569_c0), EC 6.4.1.5
   ATP + H2CO3 + Geranoyl-CoA <=> Phosphate + H+ + ADP + Isohexenyl-glutaconyl-CoA  (cytosol)
   Genes: KDHFCO_09230